GCA_000828055.2 (dienerlab/2026_strain_course): Escherichia coli serotype O:85/Salmonella enterica serotype O:17 O antigen biosynthesis
Organism: an organism or community that the file does not name
4 reactions and 2 genes.

reaction | equation | compartment | EC | gene rule | PMID
UDP-N-acetyl-D-glucosamine 2-epimerase | H2O + UDP-N-acetylglucosamine => UDP + N-Acetyl-D-mannosamine | cytosol | 5.1.3.14 | CP010523_2_4935 | -
UDP-N-acetyl-D-glucosamine 2-epimerase | UDP-N-acetylglucosamine <=> UDP-N-acetyl-D-mannosamine | cytosol | 5.1.3.14 | CP010523_2_4935 | -
N-acetyl-D-mannosamine N-acetylmannosaminohydrolase | H2O + UDP-N-acetyl-D-mannosamine => UDP + N-Acetyl-D-mannosamine | cytosol | 5.1.3.14 | CP010523_2_4935 | -
UDP-N-acetyl-D-glucosamine:undecaprenyl-phosphate N-acetyl-D-glucosamine phosphotransferase | UDP-N-acetylglucosamine + Undecaprenylphosphate <=> UMP + Undecaprenyl diphospho N-acetyl-glucosamine | cytosol | 2.7.8.33 | CP010523_2_4937 | -